aerobic respiration I (cytochrome c) in an organism or community that the file does not name
Subsystem of GCA_003315195.1 (dienerlab/2026_strain_course), a genome-scale metabolic model of an organism or community that the file does not name. It holds 25 reactions and 4 genes.

1. NADH dehydrogenase (ubiquinone-8 & 3 protons) (periplasm) (rxn08972_c0), EC 7.1.1.2
   5 H+ [cytosol] + NADH [cytosol] + Ubiquinone-8 [cytosol] <-> NAD [cytosol] + 4 H+ [extracellular space] + Ubiquinol-8 [cytosol]
   Genes: QNRV01000005_1_87

2. dihydronicotinamide adenine dinucleotide-coenzyme Q reductase (rxn08975_c0), EC 7.1.1.2
   H+ + NADH + Ubiquinone-8 -> NAD + Ubiquinol-8  (cytosol)
   Genes: QNRV01000005_1_87

3. Complex I dehydrogenase (rxn09523_c0), EC 7.1.1.2
   H+ + NADH + Ubiquinone-6 -> NAD + Ubiquinol-6  (cytosol)
   Genes: QNRV01000005_1_87

4. ubiquinol---cytochrome-c reductase (rxn12750_c0), EC 7.1.1.8
   2 Cytochrome c3+ [extracellular space] + Ubiquinol-8 [extracellular space] -> 2 H+ [cytosol] + 2 Cytochrome c2+ [extracellular space] + Ubiquinone-8 [extracellular space]
   Genes: QNRV01000002_1_129

5. cytochrome-c reductase (ubiquinol8: 4 protons translocated) (rxn13689_c0), EC 7.1.1.8
   2 Cytochrome c3+ [cytosol] + Ubiquinol-8 [cytosol] -> 2 Cytochrome c2+ [cytosol] + 2 H+ [extracellular space] + Ubiquinone-8 [cytosol]
   Genes: QNRV01000002_1_129

6. cytochrome-c reductase (menaquinol 7: 3 protons) (rxn10044_c0), EC 7.1.1.8
   H+ [cytosol] + 2 Cytochrome c3+ [cytosol] + mql7 [cytosol] <-> 2 Cytochrome c2+ [cytosol] + 3 H+ [extracellular space] + Menaquinone 7 [cytosol]
   Genes: QNRV01000002_1_129

7. quinone reductase (rxn05747_c0), EC 7.1.1.2
   H+ + NADH + Menaquinone 7 -> NAD + mql7  (cytosol)
   Genes: QNRV01000005_1_87

8. NADH dehydrogenase (menaquinone-7 & 4 protons) (rxn13727_c0), EC 7.1.1.2
   5 H+ [cytosol] + NADH [cytosol] + Menaquinone 7 [cytosol] -> NAD [cytosol] + 4 H+ [extracellular space] + mql7 [cytosol]
   Genes: QNRV01000005_1_87

9. NADH dehydrogenase (methylmenaquinone7 & no proton) (rxn13728_c0), EC 7.1.1.2
   H+ + NADH + methylmenaquinone 7 -> NAD + methymenaquinol 7  (cytosol)
   Genes: QNRV01000005_1_87

10. NADH dehydrogenase (methylmenaquinone-7 & 4 protons) (rxn13729_c0), EC 7.1.1.2
   5 H+ [cytosol] + NADH [cytosol] + methylmenaquinone 7 [cytosol] <-> NAD [cytosol] + 4 H+ [extracellular space] + methymenaquinol 7 [cytosol]
   Genes: QNRV01000005_1_87

11. Ubiquinol:ferricytochrome-c oxidoreductase (rxn06106_c0), EC 7.1.1.8
   2 Cytochrome c3+ + QH2 -> 2 H+ + 2 Cytochrome c2+ + Q  (cytosol)
   Genes: QNRV01000002_1_129

12. NADH:ubiquinone oxidoreductase (rxn06108_c0), EC 7.1.1.2
   H+ + NADH + Q -> NAD + QH2  (cytosol)
   Genes: QNRV01000005_1_87

13. fumarate reductase (rxn08527_c0), EC 1.3.5.1
   Fumarate + Menaquinol 8 -> Succinate + Menaquinone 8  (cytosol)
   Genes: QNRV01000004_1_27 or QNRV01000004_1_28

14. fumarate reductase complex (i.e. FRD, involved in anaerobic respiration, repressed in aerobic respiration) (rxn09272_c0), EC 1.3.5.1
   Succinate + Ubiquinone-8 -> Fumarate + Ubiquinol-8  (cytosol)
   Genes: QNRV01000004_1_27 or QNRV01000004_1_28

15. fumarate reductase (rxn08528_c0), EC 1.3.5.1
   Fumarate + 2-Demethylmenaquinol 8 -> Succinate + 2-Demethylmenaquinone 8  (cytosol)
   Genes: QNRV01000004_1_27 or QNRV01000004_1_28

16. Succinic dehydrogenase (rxn09417_c0), EC 1.3.5.1
   Succinate + Ubiquinone-6 -> Fumarate + Ubiquinol-6  (cytosol)
   Genes: QNRV01000004_1_27 or QNRV01000004_1_28

17. fumarate reductase (rxn10619_c0), EC 1.3.5.1
   Fumarate + Menaquinol6 -> Succinate + Menaquinone6  (cytosol)
   Genes: QNRV01000004_1_27 or QNRV01000004_1_28

18. succinate dehydrogenase (menaquinol 7:0 proton) (rxn13706_c0), EC 1.3.5.1
   Fumarate [cytosol] + mql7 [extracellular space] <-> Succinate [cytosol] + Menaquinone 7 [extracellular space]
   Genes: QNRV01000004_1_27 or QNRV01000004_1_28

19. succinate dehydrogenase (methylmenaquinol 7: 0proton) (rxn13707_c0), EC 1.3.5.1
   Fumarate [cytosol] + methymenaquinol 7 [extracellular space] -> Succinate [cytosol] + methylmenaquinone 7 [extracellular space]
   Genes: QNRV01000004_1_27 or QNRV01000004_1_28

20. quinone reductase (rxn08976_c0), EC 7.1.1.2
   H+ + NADH + 2-Demethylmenaquinone 8 -> NAD + 2-Demethylmenaquinol 8  (cytosol)
   Genes: QNRV01000005_1_87

21. NADH dehydrogenase (demethylmenaquinone-8 & 3 protons) (periplasm) (rxn08974_c0), EC 7.1.1.2
   NAD [cytosol] + 3 H+ [extracellular space] + 2-Demethylmenaquinol 8 [cytosol] -> 4 H+ [cytosol] + NADH [cytosol] + 2-Demethylmenaquinone 8 [cytosol]
   Genes: QNRV01000005_1_87

22. NADH dehydrogenase (demethylmenaquinone-8 & 2.8 protons) (rxn10124_c0), EC 7.1.1.2
   3.8 H+ [cytosol] + NADH [cytosol] + 2-Demethylmenaquinone 8 [cytosol] -> NAD [cytosol] + 2.8 H+ [extracellular space] + 2-Demethylmenaquinol 8 [cytosol]
   Genes: QNRV01000005_1_87

23. NADH dehydrogenase (menaquinone-8 & 0 protons) (rxn08971_c0), EC 7.1.1.2
   H+ + NADH + Menaquinone 8 -> NAD + Menaquinol 8  (cytosol)
   Genes: QNRV01000005_1_87

24. NADH dehydrogenase (menaquinone-8 & 3 protons) (periplasm) (rxn08973_c0), EC 7.1.1.2
   NAD [cytosol] + 3 H+ [extracellular space] + Menaquinol 8 [cytosol] -> 4 H+ [cytosol] + NADH [cytosol] + Menaquinone 8 [cytosol]
   Genes: QNRV01000005_1_87

25. NADH dehydrogenase (menaquinone-8 & 2 protons) (rxn10123_c0), EC 7.1.1.2
   3 H+ [cytosol] + NADH [cytosol] + Menaquinone 8 [cytosol] -> NAD [cytosol] + 2 H+ [extracellular space] + Menaquinol 8 [cytosol]
   Genes: QNRV01000005_1_87